One subsystem of bin7.fa_assembly.RAST.mdl (vicru93/Community-scale-metabolic-modelling-in-AD), a genome-scale metabolic model of an organism or community that the file does not name: 6 reactions and 24 genes.
The model file names no subsystems; reactions are grouped by the subsystem or pathway that their identifiers have in BiGG, VMH, KEGG or MetaCyc, so a group may be only a fragment of its pathway.

- Glyceraldehyde3-phosphate + Sedoheptulose7-phosphate <=> D-fructose-6-phosphate + D-Erythrose4-phosphate in the cytosol. sedoheptulose-7-phosphate:D-glyceraldehyde-3-phosphate glyceronetransferase (EC 2.2.1.2), encoded by bin7.fa_assembly.RAST.CDS.2084 and bin7.fa_assembly.RAST.CDS.2084_mRNA. Rhea 17056; KEGG R08575, R01827; MetaNetX MNXR138846, MNXR104715.
- Glyceraldehyde3-phosphate + Sedoheptulose7-phosphate <=> ribose-5-phosphate + D-Xylulose5-phosphate in the cytosol. Sedoheptulose-7-phosphate:D-glyceraldehyde-3-phosphate glycolaldehyde transferase (EC 2.2.1.1), encoded by (bin7.fa_assembly.RAST.CDS.2647_mRNA and bin7.fa_assembly.RAST.CDS.1137 and bin7.fa_assembly.RAST.CDS.759_mRNA and bin7.fa_assembly.RAST.CDS.1137_mRNA and bin7.fa_assembly.RAST.CDS.2647 and bin7.fa_assembly.RAST.CDS.759) or (bin7.fa_assembly.RAST.CDS.40 and bin7.fa_assembly.RAST.CDS.40_mRNA) or (bin7.fa_assembly.RAST.CDS.3041 and bin7.fa_assembly.RAST.CDS.3041_mRNA). Rhea 10511; KEGG R01641; MetaNetX MNXR107105.
- ribose-5-phosphate <=> D-Ribulose5-phosphate in the cytosol. D-ribose-5-phosphate aldose-ketose-isomerase (EC 5.3.1.6), encoded by bin7.fa_assembly.RAST.CDS.1521_mRNA and bin7.fa_assembly.RAST.CDS.2477_mRNA and bin7.fa_assembly.RAST.CDS.1718_mRNA and bin7.fa_assembly.RAST.CDS.1718 and bin7.fa_assembly.RAST.CDS.1521 and bin7.fa_assembly.RAST.CDS.2477. Rhea 14660; KEGG R01056; MetaNetX MNXR106809.
- ATP + ribose-5-phosphate <=> AMP + H+ + PRPP in the cytosol. ATP:D-ribose-5-phosphate diphosphotransferase (EC 2.7.6.1), encoded by bin7.fa_assembly.RAST.CDS.1243_mRNA and bin7.fa_assembly.RAST.CDS.1243 and bin7.fa_assembly.RAST.CDS.990 and bin7.fa_assembly.RAST.CDS.990_mRNA. Rhea 15612; KEGG R01049; MetaNetX MNXR106802.
- H2O + Gluconolactone => H+ + GLCN in the cytosol. D-Glucono-1,5-lactone lactonohydrolase (EC 3.1.1.17), encoded by bin7.fa_assembly.RAST.CDS.623_mRNA and bin7.fa_assembly.RAST.CDS.623. Rhea 10443, 10441; KEGG R01519; MetaNetX MNXR107037.
- ATP + D-Ribose => ADP + H+ + ribose-5-phosphate in the cytosol. ATP:D-ribose 5-phosphotransferase (EC 2.7.1.15), no gene assigned. Rhea 13698, 13700; KEGG R01051; MetaNetX MNXR140148, MNXR106804.

Genes: bin7.fa_assembly.RAST.CDS.1521_mRNA, bin7.fa_assembly.RAST.CDS.2477_mRNA, bin7.fa_assembly.RAST.CDS.1718_mRNA, bin7.fa_assembly.RAST.CDS.1718, bin7.fa_assembly.RAST.CDS.1521, bin7.fa_assembly.RAST.CDS.2477, bin7.fa_assembly.RAST.CDS.2084, bin7.fa_assembly.RAST.CDS.2084_mRNA, bin7.fa_assembly.RAST.CDS.1243_mRNA, bin7.fa_assembly.RAST.CDS.1243, bin7.fa_assembly.RAST.CDS.990, bin7.fa_assembly.RAST.CDS.990_mRNA, bin7.fa_assembly.RAST.CDS.2647_mRNA, bin7.fa_assembly.RAST.CDS.1137, bin7.fa_assembly.RAST.CDS.759_mRNA, bin7.fa_assembly.RAST.CDS.1137_mRNA, bin7.fa_assembly.RAST.CDS.2647, bin7.fa_assembly.RAST.CDS.759, bin7.fa_assembly.RAST.CDS.40, bin7.fa_assembly.RAST.CDS.40_mRNA, bin7.fa_assembly.RAST.CDS.3041, bin7.fa_assembly.RAST.CDS.3041_mRNA, bin7.fa_assembly.RAST.CDS.623_mRNA, bin7.fa_assembly.RAST.CDS.623

Subsystem: Pentose phosphate pathway